A KEGG organism pathway
Organism: Escherichia coli KO11FL (Prokaryotes > Bacteria > Enterobacteria > Escherichia)
Derived from the reference map by orthology, which does not show that the pathway is active here.

[Reactions]
  2-Hydroxy-2,4-pentadienoate => 4-Hydroxy-2-oxopentanoate. 2-Hydroxy-2,4-pentadienoate + H2O <=> 4-Hydroxy-2-oxopentanoate (R02601, EC 4.2.1.80). Catalysed by 2-keto-4-pentenoate hydratase: mhpD (KO11_21830).
  4-Hydroxy-2-oxopentanoate => Acetaldehyde + Pyruvate. Acetaldehyde + Pyruvate <=> 4-Hydroxy-2-oxopentanoate (R00750, EC 4.1.3.39). Catalysed by 4-hydroxy 2-oxovalerate aldolase: mhpE (KO11_21820).
  Acetaldehyde <=> Acetyl-CoA. Acetaldehyde + CoA + NAD+ <=> Acetyl-CoA + NADH + H+ (R00228, EC 1.2.1.10). Catalysed by acetaldehyde dehydrogenase: mhpF (KO11_21825).
  3-Oxoadipyl-CoA => Succinyl-CoA + Acetyl-CoA. Succinyl-CoA + Acetyl-CoA <=> CoA + 3-Oxoadipyl-CoA (R00829, EC 2.3.1.16). Catalysed by acetyl-CoA acyltransferase: fadI (KO11_10990), fadA (KO11_04235).
  3-Hydroxypimeloyl-CoA => 3-Oxopimeloyl-CoA. 3-Hydroxypimeloyl-CoA + NAD+ <=> 3-Oxopimeloyl-CoA + NADH + H+ (R05305, EC 1.1.1.35). Catalysed by 3-hydroxyacyl-CoA dehydrogenase / enoyl-CoA hydratase / 3-hydroxybutyryl-CoA epimerase: fadJ (KO11_10995); 3-hydroxyacyl-CoA dehydrogenase / enoyl-CoA hydratase / 3-hydroxybutyryl-CoA epimerase / enoyl-CoA isomerase: fadB (KO11_04240).
  3-Oxopimeloyl-CoA => Glutaryl-CoA. 3-Oxopimeloyl-CoA + CoA <=> Glutaryl-CoA + Acetyl-CoA (R05586, EC 2.3.1.16). Catalysed by acetyl-CoA acyltransferase: fadI, fadA.
  Crotonoyl-CoA => (S)-3-Hydroxybutanoyl-CoA. (S)-3-Hydroxybutanoyl-CoA <=> Crotonoyl-CoA + H2O (R03026, EC 4.2.1.17). Catalysed by enoyl-CoA hydratase: paaF (KO11_15225); 3-hydroxyacyl-CoA dehydrogenase / enoyl-CoA hydratase / 3-hydroxybutyryl-CoA epimerase: fadJ; 3-hydroxyacyl-CoA dehydrogenase / enoyl-CoA hydratase / 3-hydroxybutyryl-CoA epimerase / enoyl-CoA isomerase: fadB.
  (S)-3-Hydroxybutanoyl-CoA => Acetoacetyl-CoA. (S)-3-Hydroxybutanoyl-CoA + NADP+ <=> Acetoacetyl-CoA + NADPH + H+ (R01976, EC 1.1.1.157). Catalysed by 3-hydroxybutyryl-CoA dehydrogenase: paaH (KO11_15235).
  Acetoacetyl-CoA => Acetyl-CoA. 2 Acetyl-CoA <=> CoA + Acetoacetyl-CoA (R00238, EC 2.3.1.16, 2.3.1.9). Catalysed by acetyl-CoA C-acetyltransferase: yqeF (KO11_08585); acetyl-CoA acyltransferase: fadI, fadA.

Name of this pathway: Benzoate degradation - Escherichia coli KO11FL
KEGG pathway ekf00362
Class: Metabolism > Xenobiotics biodegradation and metabolism
